One subsystem of AGORA2 Campylobacter jejuni subsp jejuni xy259, a genome-scale metabolic model of Campylobacter jejuni subsp jejuni xy259, version 2.01: 15 reactions and 11 genes.

1. Gamma-Coniceine reductase
   gamma-Coniceine + Nicotinamide adenine dinucleotide phosphate - reduced <=> Coniine + Nicotinamide adenine dinucleotide phosphate  (cytosol)
   Genes: WP_002851452.1

2. hydroxycinnamoyl-CoA:anthocyanidin 3,5-diglucoside 5-O-glucoside-6-O-hydroxycinnamoyltransferase
   Caffeoyl-CoA + Pelargonidin 3,5-di-beta-D-glucoside <=> Coenzyme A + proton + Pelargonidin 3-glucoside 5-caffeoylglucoside  (cytosol)
   Genes: CJMHH1_RS03730

3. hydroxycinnamoyl-CoA:anthocyanidin 3,5-diglucoside 5-O-glucoside-6-O-hydroxycinnamoyltransferase
   Caffeoyl-CoA + Delphinidin 3,5-diglucoside <=> Coenzyme A + Delphinidin 3-glucoside 5-caffoyl-glucoside + proton  (cytosol)
   Genes: CJMHH1_RS03730

4. hydroxycinnamoyl-CoA:anthocyanidin 3,5-diglucoside 5-O-glucoside-6-O-hydroxycinnamoyltransferase
   4-coumaroyl-CoA(4-) + Pelargonidin 3,5-di-beta-D-glucoside <=> Pelargonidin 3-O-beta-D-glucoside 5-O-(6-coumaroyl-beta-D-glucoside) + Coenzyme A  (cytosol)
   Genes: CJMHH1_RS03730

5. hydroxycinnamoyl-CoA:anthocyanidin 3,5-diglucoside 5-O-glucoside-6-O-hydroxycinnamoyltransferase
   4-coumaroyl-CoA(4-) + Delphinidin 3,5-diglucoside <=> Delphinidin 3-O-beta-D-glucoside 5-O-(6-coumaroyl-beta-D-glucoside) + Coenzyme A  (cytosol)
   Genes: CJMHH1_RS03730

6. hydroxycinnamoyl-CoA:anthocyanidin 3,5-diglucoside 5-O-glucoside-6-O-hydroxycinnamoyltransferase
   Caffeoyl-CoA + Cyanin <=> Cyanidin 3-glucoside 5-caffeoylglucoside + Coenzyme A + proton  (cytosol)
   Genes: CJMHH1_RS03730

7. hydroxycinnamoyl-CoA:anthocyanidin 3,5-diglucoside 5-O-glucoside-6-O-hydroxycinnamoyltransferase
   4-coumaroyl-CoA(4-) + Cyanin <=> Cyanidin 3-O-beta-D-glucoside 5-O-(6-coumaroyl-beta-D-glucoside) + Coenzyme A  (cytosol)
   Genes: CJMHH1_RS03730

8. Malonyl-CoA:anthranilate N-malonyltransferase
   anthranilate + Malonyl-CoA <=> Coenzyme A + N-Malonylanthranilate  (cytosol)
   Genes: WP_002851311.1 or CJMHH1_RS00625

9. S-adenosyl-L-methionine:16-methoxy-2,3-dihydro-3-hydroxytabersonine N-methyltransferase
   16-Methoxy-2,3-dihydro-3-hydroxytabersonine + S-Adenosyl-L-methionine <=> S-Adenosyl-L-homocysteine + Deacetoxyvindoline + proton  (cytosol)
   Genes: CJMHH1_RS06560 or WP_002783229.1

10. S-Adenosyl-L-methionine:5,7,4-trihydroxyflavone 4-O-methyltransferase
   S-Adenosyl-L-methionine + Apigenin <=> Acacetin + S-Adenosyl-L-homocysteine + proton  (cytosol)
   Genes: WP_002864838.1 or CJMHH1_RS08345

11. (R)-mandelate:NAD+ 2-oxidoreductase
   Nicotinamide adenine dinucleotide + (R)-Mandelate <=> Benzoylformate + proton + Nicotinamide adenine dinucleotide - reduced  (cytosol)
   Genes: WP_002852931.1 or CJMHH1_RS05595

12. (R)-(+)-Citronellal:NAD+ Oxidoreductase
   Water + Nicotinamide adenine dinucleotide + (R)-(+)-Citronellal <=> Citronellate + 2 proton + Nicotinamide adenine dinucleotide - reduced  (cytosol)
   Genes: WP_002852931.1 or CJMHH1_RS05595

13. (S)-(-)-Citronellal:NAD+ Oxidoreductase
   Water + Nicotinamide adenine dinucleotide + (S)-3,7-Dimethyloct-6-enal <=> Citronellate + 2 proton + Nicotinamide adenine dinucleotide - reduced  (cytosol)
   Genes: WP_002852931.1 or CJMHH1_RS05595

14. violaxanthin-neoxanthin isomerase (epoxide-opening)
   Violaxanthin <=> Neoxanthin  (cytosol)
   Genes: WP_002852934.1

15. violaxanthin-neoxanthin isomerase (epoxide-opening)
   9-cis-Neoxanthin <=> 9-cis-Violaxanthin  (cytosol)
   Genes: WP_002852934.1

Genes: WP_002851452.1, CJMHH1_RS03730, WP_002851311.1, CJMHH1_RS00625, CJMHH1_RS06560, WP_002783229.1, WP_002852931.1, CJMHH1_RS05595, WP_002864838.1, CJMHH1_RS08345, WP_002852934.1

Subsystem: Flavonoid, isoflavonoid, and polyphenol metabolism